TBhypo3180_SEED_model (celawson87/reverseEcology): Pentose phosphate pathway
Organism: an organism or community that the file does not name
7 reactions and 7 genes.
The model file names no subsystems; reactions are grouped by the subsystem or pathway that their identifiers have in BiGG, VMH, KEGG or MetaCyc, so a group may be only a fragment of its pathway.

reaction | equation | compartment | EC | gene rule | PMID
rxn00772_c0: ATP:D-ribose 5-phosphotransferase | D-Ribose + ATP ⇌ ADP + ribose-5-phosphate | cytosol_0 | 2.7.1.15 | TBhypo3180_CDS_320 | -
rxn01200_c0: Sedoheptulose-7-phosphate:D-glyceraldehyde-3-phosphate | Sedoheptulose7-phosphate + Glyceraldehyde3-phosphate ⇌ D-Xylulose5-phosphate + ribose-5-phosphate | cytosol_0 | 2.2.1.1 | TBhypo3180_CDS_577 or TBhypo3180_CDS_578 | -
rxn00770_c0: ATP:D-ribose-5-phosphate pyrophosphotransferase | ATP + ribose-5-phosphate ⇌ AMP + PRPP | cytosol_0 | 2.7.6.1 | TBhypo3180_CDS_244 | -
rxn00777_c0: D-Ribose-5-phosphate ketol-isomerase | ribose-5-phosphate ⇌ D-Ribulose5-phosphate | cytosol_0 | 5.3.1.6 | TBhypo3180_CDS_817 | -
rxn01987_c0: Deoxyribokinase | deoxyribose-5-phosphate + ADP ⇌ ATP + Thyminose | cytosol_0 | 2.7.1.15 | TBhypo3180_CDS_320 | -
rxn00784_c0: 2-Deoxy-D-ribose-5-phosphate acetaldehyde-lyase | deoxyribose-5-phosphate ⇌ Glyceraldehyde3-phosphate + Acetaldehyde | cytosol_0 | 4.1.2.4 | TBhypo3180_CDS_761 | -
rxn01333_c0: Sedoheptulose-7-phosphate:D-glyceraldehyde-3-phosphate | Sedoheptulose7-phosphate + Glyceraldehyde3-phosphate ⇌ D-Erythrose4-phosphate + D-fructose-6-phosphate | cytosol_0 | 2.2.1.2 | TBhypo3180_CDS_579 | -